Cardiolipin Biosynthesis CL(18:4(6Z,9Z,12Z,15Z)/16:0/20:3(11Z,14Z,17Z)/20:5(5Z,8Z,11Z,14Z,17Z)) (SMP0659701)

Organism: Rattus norvegicus
Category: Metabolite Pathway / Metabolic

Description
Cardiolipin (CL) is an important component of the inner mitochondrial membrane where it constitutes about 20% of the total lipid composition. It is essential for the optimal function of numerous enzymes that are involved in mitochondrial energy metabolism (Wikipedia). Cardiolipin biosynthesis occurs mainly in the mitochondria, but there also exists an alternative synthesis route for CDP-diacylglycerol that takes place in the endoplasmic reticulum. This second route may supplement this pathway. All membrane-localized enzymes are coloured dark green in the image. First, dihydroxyacetone phosphate (or glycerone phosphate) from glycolysis is used by the cytosolic enzyme glycerol-3-phosphate dehydrogenase [NAD(+)] to synthesize sn-glycerol 3-phosphate. Second, the mitochondrial outer membrane enzyme glycerol-3-phosphate acyltransferase esterifies an acyl-group to the sn-1 position of sn-glycerol 3-phosphate to form 1-acyl-sn-glycerol 3-phosphate (lysophosphatidic acid or LPA). Third, the enzyme 1-acyl-sn-glycerol-3-phosphate acyltransferase converts LPA into phosphatidic acid (PA or 1,2-diacyl-sn-glycerol 3-phosphate) by esterifying an acyl-group to the sn-2 position of the glycerol backbone. PA is then transferred to the inner mitochondrial membrane to continue cardiolipin synthesis. Fourth, magnesium-dependent phosphatidate cytidylyltransferase catalyzes the conversion of PA into CDP-diacylglycerol. Fifth, CDP-diacylglycerol--glycerol-3-phosphate 3-phosphatidyltransferase synthesizes phosphatidylglycerophosphate (PGP). Sixth, phosphatidylglycerophosphatase and protein-tyrosine phosphatase dephosphorylates PGP to form phosphatidylglycerol (PG). Last, cardiolipin synthase catalyzes the synthesis of cardiolipin by transferring a phosphatidyl group from a second CDP-diacylglycerol to PG. It requires a divalent metal cation cofactor.

References
PMID 15057822, PMID 22673903, PMID 15489334, PMID 15632090